Cardiolipin Biosynthesis CL(10:0/12:0/13:0/i-15:0) (SMP0176484, PW178176)

Organism: Homo sapiens
Category: Metabolic

Description:
Cardiolipin (CL) is an important component of the inner mitochondrial membrane where it constitutes about 20% of the total lipid composition. It is essential for the optimal function of numerous enzymes that are involved in mitochondrial energy metabolism (Wikipedia). Cardiolipin biosynthesis occurs mainly in the mitochondria, but there also exists an alternative synthesis route for CDP-diacylglycerol that takes place in the endoplasmic reticulum. This second route may supplement this pathway. All membrane-localized enzymes are coloured dark green in the image. First, dihydroxyacetone phosphate (or glycerone phosphate) from glycolysis is used by the cytosolic enzyme glycerol-3-phosphate dehydrogenase [NAD(+)] to synthesize sn-glycerol 3-phosphate. Second, the mitochondrial outer membrane enzyme glycerol-3-phosphate acyltransferase esterifies an acyl-group to the sn-1 position of sn-glycerol 3-phosphate to form 1-acyl-sn-glycerol 3-phosphate (lysophosphatidic acid or LPA). Third, the enzyme 1-acyl-sn-glycerol-3-phosphate acyltransferase converts LPA into phosphatidic acid (PA or 1,2-diacyl-sn-glycerol 3-phosphate) by esterifying an acyl-group to the sn-2 position of the glycerol backbone. PA is then transferred to the inner mitochondrial membrane to continue cardiolipin synthesis. Fourth, magnesium-dependent phosphatidate cytidylyltransferase catalyzes the conversion of PA into CDP-diacylglycerol. Fifth, CDP-diacylglycerol--glycerol-3-phosphate 3-phosphatidyltransferase synthesizes phosphatidylglycerophosphate (PGP). Sixth, phosphatidylglycerophosphatase and protein-tyrosine phosphatase dephosphorylates PGP to form phosphatidylglycerol (PG). Last, cardiolipin synthase catalyzes the synthesis of cardiolipin by transferring a phosphatidyl group from a second CDP-diacylglycerol to PG. It requires a divalent metal cation cofactor.

Proteins:
Glycerol-3-phosphate dehydrogenase [NAD(+)], cytoplasmic (GPD1, P21695); 1-Acyl-sn-glycerol-3-phosphate acyltransferase epsilon (AGPAT5, Q9NUQ2); Phosphatidate cytidylyltransferase 2 (CDS2, O95674); CDP-diacylglycerol--glycerol-3-phosphate 3-phosphatidyltransferase, mitochondrial (PGS1, Q32NB8); Phosphatidylglycerophosphatase and protein-tyrosine phosphatase 1 (PTPMT1, Q8WUK0); Cardiolipin synthase (CRLS1, Q9UJA2); Glycerol-3-phosphate acyltransferase

Genes in the diagram:
GPAM

Metabolites:
CDP-DG(10:0/12:0); Coenzyme A; Cytidine monophosphate; Cytidine triphosphate; Decanoyl-CoA; Dihydroxyacetone phosphate; Glycerol 3-phosphate; Hydrogen Ion; Lauroyl-CoA; LysoPA(10:0/0:0); NAD; NADH; PA(10:0/12:0); PG(16:0/16:0); PGP(10:0/12:0); Phosphate; Pyrophosphate; Water

Reactions among these elements:
1. Dihydroxyacetone phosphate + NADH => Glycerol 3-phosphate + NAD; catalyst: Glycerol-3-phosphate dehydrogenase [NAD(+)], cytoplasmic (GPD1)
2. Decanoyl-CoA + Glycerol 3-phosphate => Coenzyme A + LysoPA(10:0/0:0); catalyst: Glycerol-3-phosphate acyltransferase (GPAM), glycerol-3-phosphate acyltransferase
3. LysoPA(10:0/0:0) + Lauroyl-CoA => Coenzyme A + PA(10:0/12:0); catalyst: 1-Acyl-sn-glycerol-3-phosphate acyltransferase epsilon

References:
PMID 16678169, PMID 21173190, PMID 22409430, PMID 16460752, PMID 24549054, PMID 7772607, PMID 14702039, PMID 17974005